One subsystem of KBase model GCF_000012925.1, a genome-scale metabolic model of Geobacter metallireducens GS-15: 17 reactions and 19 genes.
The model file names no subsystems; reactions are grouped by the subsystem or pathway that their identifiers have in BiGG, VMH, KEGG or MetaCyc, so a group may be only a fragment of its pathway.

1. acetyl-CoA:L-serine O-acetyltransferase, EC 2.3.1.30
   Acetyl-CoA + L-Serine -> CoA + O-Acetyl-L-serine  (cytosol)
   Genes: GMET_RS04360

2. O3-acetyl-L-serine:hydrogen-sulfide 2-amino-2-carboxyethyltransferase, EC 2.5.1.47, 2.5.1.65
   H2S + O-Acetyl-L-serine -> Acetate + L-Cysteine  (cytosol)
   Genes: (GMET_RS14980 and GMET_RS07835) or GMET_RS01325

3. O-Acetyl-L-homoserine succinate-lyase (adding cysteine), EC 2.5.1.48
   L-Cysteine + O-Acetyl-L-homoserine <-> Acetate + H+ + Cystathionine  (cytosol)
   Genes: GMET_RS03505

4. L-Cysteine hydrogen-sulfide-lyase (deaminating; pyruvate-forming), EC 4.1.99.1, 4.4.1.1, 4.4.1.28
   H2O + L-Cysteine -> NH3 + Pyruvate + H+ + H2S  (cytosol)
   Genes: GMET_RS03510

5. O4-succinyl-L-homoserine:hydrogen sulfide S-(3-amino-3-carboxypropyl)transferase, EC 2.5.1.-, 2.5.1.48
   H2S + O-Succinyl-L-homoserine -> Succinate + Homocysteine  (cytosol)
   Genes: GMET_RS04100 and GMET_RS07870 and GMET_RS12040

6. 5-Methyltetrahydrofolate:L-homocysteine S-methyltransferase, EC 2.1.1.13
   Homocysteine + 5-Methyltetrahydrofolate <-> L-Methionine + Tetrahydrofolate  (cytosol)
   Genes: GMET_RS02740

7. ATP:L-methionine S-adenosyltransferase, EC 2.5.1.6
   H2O + ATP + L-Methionine -> Phosphate + PPi + S-Adenosyl-L-methionine + H+  (cytosol)
   Genes: GMET_RS12800 or GMET_RS06495

8. L-methionine:oxidized-thioredoxin S-oxidoreductase, EC 1.8.4.13, 1.8.4.14
   H2O + L-Methionine + trdox <-> L-Methionine S-oxide + trdrd  (cytosol)
   Genes: GMET_RS01345 and GMET_RS01115

9. O-acetyl-L-homoserine acetate-lyase (L-homocysteine forming)
   H2S2O3 + O-Acetyl-L-homoserine + trdrd -> Acetate + H+ + Sulfite + Homocysteine + trdox  (cytosol)
   Genes: GMET_RS04100 and GMET_RS07870 and GMET_RS12040

10. S-Adenosyl-L-homocysteine hydrolase, EC 3.3.1.1
   H2O + S-Adenosyl-homocysteine <-> Homocysteine + Adenosine  (cytosol)
   Genes: GMET_RS06515

11. O-acetyl-L-homoserine:hydrogen sulfide S-(3-amino-3-carboxypropyl)transferase, EC 2.5.1.49, 4.2.99.10
   H2S + O-Acetyl-L-homoserine -> Acetate + Homocysteine  (cytosol)
   Genes: GMET_RS04100 and GMET_RS07870 and GMET_RS12040

12. Methylthioadenosine methylthioribohydrolase, EC 3.2.2.16, 3.2.2.9
   H2O + 5-Methylthioadenosine <-> Adenine + 5-Methylthio-D-ribose  (cytosol)
   Genes: GMET_RS06415

13. S-methyl-5'-thioadenosine:phosphate S-methyl-5-thio-alpha-D-ribosyl-transferase, EC 2.4.2.28
   Phosphate + 5-Methylthioadenosine <-> Adenine + methylthioribose-1-phosphate  (cytosol)
   Genes: GMET_RS13465

14. S-Adenosyl-L-homocysteine homocysteinylribohydrolase, EC 3.2.2.9
   H2O + S-Adenosyl-homocysteine <-> Adenine + S-Ribosylhomocysteine  (cytosol)
   Genes: GMET_RS06415

15. 5-Methylthio-5-deoxy-D-ribose-1-phosphate ketol-isomerase, EC 5.3.1.23
   methylthioribose-1-phosphate <-> methylthioribulose-1-phosphate  (cytosol)
   Genes: GMET_RS00360

16. O-Succinyl-L-homoserine succinate-lyase (deaminating; 2-oxobutanoate-forming), EC 2.5.1.48, 4.3.1.-
   H2O + O-Succinyl-L-homoserine -> NH3 + Succinate + H+ + 2-Oxobutyrate  (cytosol)
   Genes: GMET_RS03505

17. Acetyl-CoA:L-homoserine O-acetyltransferase, EC 2.3.1.31
   Acetyl-CoA + L-Homoserine -> CoA + O-Acetyl-L-homoserine  (cytosol)
   Genes: GMET_RS13945

Subsystem: Cysteine and methionine metabolism